Fatty acid activation in Pseudomonas aeruginosa PAO1
Subsystem of model (cdalldorf/coralme), a genome-scale metabolic model of Pseudomonas aeruginosa PAO1. It holds 3 reactions and 6 genes.
The model file names no subsystems; reactions are grouped by the subsystem or pathway that their identifiers have in BiGG, VMH, KEGG or MetaCyc, so a group may be only a fragment of its pathway.

- ATP + CoA + Hexadecanoate (n-C16:0) -> AMP + Palmitoyl-CoA (n-C16:0CoA) + Diphosphate in the cytosol. Fatty acid  CoA ligase  hexadecanoate (EC 6.2.1.3, 6.2.1.-), encoded by fadD1 [PA3299] or fadD2 [PA3300] or PA2557 or PA3924 or PA1215 or PA1617.
- ATP + CoA + Hexadecenoate (n-C16:1) -> AMP + Hexadecenoyl-CoA (n-C16:1CoA) + Diphosphate in the cytosol. Fatty acid  CoA ligase  hexadecenoate (EC 6.2.1.-, 6.2.1.3), encoded by fadD1 [PA3299] or fadD2 [PA3300] or PA2557 or PA3924 or PA1215 or PA1617.
- ATP + CoA + Octadecenoate (n-C18:1) -> AMP + Octadecenoyl-CoA (n-C18:1CoA) + Diphosphate in the cytosol. Fatty acid  CoA ligase  octadecenoate (EC 6.2.1.-, 6.2.1.3), encoded by fadD1 [PA3299] or fadD2 [PA3300] or PA2557 or PA3924 or PA1215 or PA1617.